AGORA2 Kocuria palustris PEL: Lysine metabolism
Organism: Kocuria palustris PEL
10 reactions and 12 genes.
Reactions are grouped by the subsystem they have in other AGORA2 strains.

1. 4-hydroxy-tetrahydrodipicolinate synthase (4HTHDS)
   L-Aspartate 4-semialdehyde + Pyruvate <-> 4-hydroxy-tetrahydrodipicolinate + H2O + H+  (cytoplasm)
   Genes: 1236550.3.1219.peg or 1236550.3.139.peg

2. 4-hydroxy-tetrahydrodipicolinate reductase (4HTHDR)
   4-hydroxy-tetrahydrodipicolinate + H+ + NADH <-> H2O + NAD+ + 2,3,4,5-Tetrahydrodipicolinate  (cytoplasm)
   Genes: 1236550.3.1217.peg

3. tetrahydrodipicolinate succinylase (THDPS), EC 2.3.1.117
   H2O + Succinyl-CoA + 2,3,4,5-Tetrahydrodipicolinate -> CoA + N-Succinyl-2-L-amino-6-oxoheptanedioate  (cytoplasm)
   Genes: 1236550.3.2416.peg

4. succinyldiaminopimelate transaminase (SDPTA), EC 2.6.1.17
   2-Oxoglutarate + N-Succinyl-LL-2,6-diaminoheptanedioate <-> L-glutamate + N-Succinyl-2-L-amino-6-oxoheptanedioate  (cytoplasm)
   Genes: 1236550.3.1357_9.peg

5. Acetyl-L,L-diaminopimelate aminotransferase (ACEDIPIT), EC 2.6.1.-
   2-Oxoglutarate + N6-Acetyl-LL-2,6-diaminoheptanedioate <-> N Acetyl L 2 amino 6 oxopimelate + L-glutamate  (cytoplasm)
   Genes: 1236550.3.242.peg or 1236550.3.669.peg

6. Lysine biosynthesis AAA pathway 2/AcetylCoA to Lysine (ACCOALYS2)
   N2-Acetyl-L-aminoadipyl-delta-phosphate + NADPH -> N2-Acetyl-L-aminoadipate semialdehyde + NADP+ + phosphate  (cytoplasm)
   Genes: g.25806.CDS.2334

7. N-acetyl-L,L-diaminopimelate deacetylase (DAPDA), EC 3.5.1.47
   H2O + N6-Acetyl-LL-2,6-diaminoheptanedioate <-> LL-2,6-Diaminoheptanedioate + Acetate  (cytoplasm)
   Genes: 1236550.3.1231_17.peg

8. diaminopimelate decarboxylase (DAPDC), EC 4.1.1.20
   meso-2,6-Diaminoheptanedioate + H+ -> CO2 + L-lysine  (cytoplasm)
   Genes: 1236550.3.989_21.peg

9. L-Lysine:oxygen 2-oxidoreductase (decarboxylating) (LYS2OX)
   L-lysine + O2 -> 5-Aminopentanamide + CO2 + H2O  (cytoplasm)
   Genes: g.25806.CDS.1704

10. succinyl-diaminopimelate desuccinylase (SDPDS), EC 3.5.1.18
   H2O + N-Succinyl-LL-2,6-diaminoheptanedioate -> LL-2,6-Diaminoheptanedioate + Succinate  (cytoplasm)
   Genes: 1236550.3.2415.peg

Genes: 1236550.3.1217.peg, 1236550.3.1219.peg, 1236550.3.139.peg, g.25806.CDS.2334, 1236550.3.242.peg, 1236550.3.669.peg, 1236550.3.1231_17.peg, 1236550.3.989_21.peg, g.25806.CDS.1704, 1236550.3.2415.peg, 1236550.3.1357_9.peg, 1236550.3.2416.peg